One subsystem of Bifidobacterium_12 (cgj-tang/MAMBO_MCMC_run), a genome-scale metabolic model of an organism or community that the file does not name: 7 reactions and 6 genes.
The model file names no subsystems; reactions are grouped by the subsystem or pathway that their identifiers have in BiGG, VMH, KEGG or MetaCyc, so a group may be only a fragment of its pathway.

- NADP + Isocitrate <-> NADPH + H+ + Oxalosuccinate in the cytosol_0. Isocitrate:NADP+ oxidoreductase (decarboxylating) (EC 1.1.1.42), encoded by kb|g.1371.peg.343.
- H+ + Oxalosuccinate -> CO2 + 2-Oxoglutarate in the cytosol_0. Oxalosuccinate:NADP+ oxidoreductase (decarboxylating) (EC 1.1.1.42, 4.1.1.-), encoded by kb|g.1371.peg.343.
- NAD + L-Malate <-> NADH + Oxaloacetate + H+ in the cytosol_0. (S)-malate:NAD+ oxidoreductase (EC 1.1.1.299, 1.1.1.37), encoded by kb|g.1371.peg.1069.
- H2O + Acetyl-CoA + Oxaloacetate -> CoA + H+ + Citrate in the cytosol_0. Citrate oxaloacetate-lyase ((pro-3S)-CH2COO- -> acetyl-CoA) (EC 2.3.3.1, 2.3.3.16, 2.3.3.3), encoded by kb|g.1371.peg.1429.
- Citrate <-> H2O + cis-Aconitate in the cytosol_0. citrate hydro-lyase (EC 4.2.1.3, 4.2.1.4), encoded by unknown gene and (kb|g.1371.peg.220).
- Isocitrate <-> H2O + cis-Aconitate in the cytosol_0. isocitrate hydro-lyase (EC 4.2.1.3), encoded by unknown gene and (kb|g.1371.peg.220).
- ATP + CoA + Succinate <-> ADP + Phosphate + Succinyl-CoA in the cytosol_0. Succinate:CoA ligase (ADP-forming) (EC 6.2.1.5), encoded by (kb|g.1371.peg.165) and (kb|g.1371.peg.35).

Genes: kb|g.1371.peg.343, kb|g.1371.peg.1069, kb|g.1371.peg.220, kb|g.1371.peg.1429, kb|g.1371.peg.165, kb|g.1371.peg.35

Subsystem: Citrate cycle (TCA cycle)